Tryptophan metabolism in an organism or community that the file does not name
Subsystem of cleanWorkspace (franciscozorrilla/Chalmers-iGEM2018), a genome-scale metabolic model of an organism or community that the file does not name. It holds 8 reactions.

1. HMR_3164, EC 4.2.1.17
   crotonyl-CoA + H2O -> (S)-3-hydroxybutyryl-CoA  (system)

2. HMR_3166, EC 1.1.1.211, 1.1.1.35
   (S)-3-hydroxybutyryl-CoA + NAD+ -> acetoacetyl-CoA + H+ + NADH  (system)

3. HMR_4250
   2-amino-3-carboxymuconate semialdehyde -> H2O + quinolinate  (system)

4. HMR_8091, EC 4.1.1.28
   3-hydroxy-L-kynurenine -> 3-hydroxykynurenamine + CO2  (system)

5. HMR_8092, EC 1.4.3.4
   3-hydroxykynurenamine + oxygen -> 4,8-dihydroxyquinoline + H2O2 + ammonium  (system)

6. HMR_8563, EC 1.2.1.3, 1.2.1.4, 1.2.1.5
   H2O + indole-3-acetaldehyde + NAD+ -> H+ + indoleacetate + NADH  (system)

7. HMR_8564, EC 2.6.1.7
   AKG + kynurenine -> 4-(2-aminophenyl)-2,4-dioxobutanoate + glutamate  (system)

8. HMR_8566, EC 1.14.14.1
   H+ + melatonin + NADPH + oxygen -> 6-hydroxymelatonin + H2O + NADP+  (system)